Lipoic Acid Metabolism (SMP0383483)

Organism: Escherichia coli SE15
Category: Metabolite Pathway / Metabolic
Propagated by homology from SMP0000793

Description
Lipoic acid metabolism starts with caprylic acid being introduced into the cytoplasm, however, no transporter has been identified yet. i) Once caprylic acid is in the cytoplasm, it can react with a holo-acp through an ATP-driven 2-acylglycerophosphoethanolamine acyltransferase/acyl-ACP synthetase resulting in pyrophosphate, AMP, and octanoyl-[acp]. The latter compound can also be obtained from palmitate biosynthesis. ii) Octanoyl-acp then interacts with a lipoyl-carrier protein L-lysine through an octanoyltransferase resulting in a hydrogen ion, a holo-acyl-acp, and an N6-(octanoyl)lysine. iii) N6-(octanoyl)lysine reacts with an S-adenosylmethionine, a sulfurated[sulfur carrier], and a reduced ferredoxin through a lipoate-protein ligase A, resulting in a 5-deoxyadenosine, an L-methionine, an unsulfurated [sulfur carrier], oxidized ferredoxin, and protein N6-(octanoyl)lysine. Caprylic acid can also interact with ATP and a lipoyl-carrier protein-L-lysine through a lipoate-protein ligase A resulting in an AMP, pyrophosphate, hydrogen ion, and protein N6-(octanoyl)lysine. The latter compound reacts with an S-adenosylmethionine, a sulfurated[sulfur carrier] and a reduced ferredoxin through a lipoate-protein ligase A, resulting in a 5-deoxyadenosine, an L-methionine, an unsulfurated [sulfur carrier], oxidized ferredoxin, and a protein N6-(octanoyl)lysine. R-Lipoic acid can be absorbed from the environment, as seen in studies by Morris TW. In this pathway, the lipoyl-protein ligase LplA utilizes pre-existing lipoate that has been imported from outside the cell, and thus catalyzes a salvage pathway. Lipoic acid interacts with ATP and hydrogen ion through a lipoyl-protein ligase A, resulting in a pyrophosphate and a lipoyl-AMP (lipoyl-adenylate). This compound then interacts with a lipoyl-carrier protein-L-lysine through a lipoate-protein ligase A resulting in an AMP, a hydrogen ion, and a protein N6-(lipoyl) lysine. It has been suggested that the conversion of octanoylated-domains into lipoylated ones described in this pathway may be a type of a repair pathway, activated only if the other lipoate biosynthetic pathways are malfunctioning.

References
PMID 8002607, PMID 8206909, PMID 7610040, PMID 8300626, PMID 9278503, PMID 16738553, PMID 8444795, PMID 8905232